Polycyclic aromatic hydrocarbon degradation in Streptococcus pyogenes serotype M28 (strain MGAS6180)
Subsystem of Path2Models BMID000000141779, a genome-scale metabolic model of Streptococcus pyogenes serotype M28 (strain MGAS6180). It holds 4 reactions and 7 genes.
The model assigns no subsystems; reactions are grouped by the KEGG pathway of their KEGG reaction, so a group may be only a fragment of its pathway. Arrows are two-way because the pipeline did not curate directions.

1. R05657 (MNXR59905_i), EC 2.1.1.-
   1-phenanthrol + CH3-R <-> L-argininium(1+) + 1-methoxyphenanthrene  (intracellular)
   Genes: M28_Spy0258 or M28_Spy0929 or M28_Spy1128 or M28_Spy1144 or M28_Spy1206 or M28_Spy1360
   KEGG R05657

2. R09180 (MNXR61052_i), EC 2.1.1.-
   CH3-R + 1-Hydroxy-6-methoxypyrene <-> 1,6-Dimethoxypyrene + L-argininium(1+)  (intracellular)
   Genes: M28_Spy0258 or M28_Spy0929 or M28_Spy1128 or M28_Spy1144 or M28_Spy1206 or M28_Spy1360
   KEGG R09180

3. R07687 (MNXR60478_i), EC 1.14.-.-
   2 H(+) + dioxygen + acene + 2 e(-) <-> Anthracene-9,10-dihydrodiol  (intracellular)
   Genes: M28_Spy0904
   KEGG R07687

4. R09177 (MNXR18659_i), EC 2.1.1.-
   H(+) + S-adenosyl-L-homocysteine + 1-Methoxypyrene <-> S-adenosyl-L-methionine + 1-Hydroxypyrene  (intracellular)
   Genes: M28_Spy0258 or M28_Spy0929 or M28_Spy1128 or M28_Spy1144 or M28_Spy1206 or M28_Spy1360
   KEGG R09177